Cardiolipin Biosynthesis CL(8:0/15:0/i-19:0/a-21:0) (SMP0678438)

Organism: Rattus norvegicus
Category: Metabolite Pathway / Metabolic
Propagated by homology from SMP0231936

Description:
Cardiolipin (CL) is an important component of the inner mitochondrial membrane where it constitutes about 20% of the total lipid composition. It is essential for the optimal function of numerous enzymes that are involved in mitochondrial energy metabolism (Wikipedia). Cardiolipin biosynthesis occurs mainly in the mitochondria, but there also exists an alternative synthesis route for CDP-diacylglycerol that takes place in the endoplasmic reticulum. This second route may supplement this pathway. All membrane-localized enzymes are coloured dark green in the image. First, dihydroxyacetone phosphate (or glycerone phosphate) from glycolysis is used by the cytosolic enzyme glycerol-3-phosphate dehydrogenase [NAD(+)] to synthesize sn-glycerol 3-phosphate. Second, the mitochondrial outer membrane enzyme glycerol-3-phosphate acyltransferase esterifies an acyl-group to the sn-1 position of sn-glycerol 3-phosphate to form 1-acyl-sn-glycerol 3-phosphate (lysophosphatidic acid or LPA). Third, the enzyme 1-acyl-sn-glycerol-3-phosphate acyltransferase converts LPA into phosphatidic acid (PA or 1,2-diacyl-sn-glycerol 3-phosphate) by esterifying an acyl-group to the sn-2 position of the glycerol backbone. PA is then transferred to the inner mitochondrial membrane to continue cardiolipin synthesis. Fourth, magnesium-dependent phosphatidate cytidylyltransferase catalyzes the conversion of PA into CDP-diacylglycerol. Fifth, CDP-diacylglycerol--glycerol-3-phosphate 3-phosphatidyltransferase synthesizes phosphatidylglycerophosphate (PGP). Sixth, phosphatidylglycerophosphatase and protein-tyrosine phosphatase dephosphorylates PGP to form phosphatidylglycerol (PG). Last, cardiolipin synthase catalyzes the synthesis of cardiolipin by transferring a phosphatidyl group from a second CDP-diacylglycerol to PG. It requires a divalent metal cation cofactor.

References:
PMID 15057822, PMID 22673903, PMID 15489334, PMID 15632090